Lactobacillus pontis UMB0683 21837 8 53 1 (ModelSEED/AGORA2_models): Transport, extracellular
Organism: Limosilactobacillus pontis
43 reactions and 24 genes.
The model file names no subsystems; reactions are grouped by the subsystem or pathway that their identifiers have in BiGG, VMH, KEGG or MetaCyc, so a group may be only a fragment of its pathway.

reaction | equation | compartment | EC | gene rule | PMID
1,2 diacylglycerol transport (extracellular to cytoplasm, n-C18:0) | 1,2-Diacyl-sn-glycerol (dioctadecanoyl, n-C18:0) [extracellular] => 1,2-Diacyl-sn-glycerol (dioctadecanoyl, n-C18:0) [cytoplasm] | several | - | - | -
meso-2,6-Diaminoheptanedioate transport via proton symport, reversible | meso-2,6-Diaminoheptanedioate [extracellular] + proton [extracellular] <=> meso-2,6-Diaminoheptanedioate [cytoplasm] + proton [cytoplasm] | several | - | - | -
Acetaldehyde Reversible Transport | Acetaldehyde [extracellular] <=> Acetaldehyde [cytoplasm] | several | - | - | -
acetate transporter | Acetate [extracellular] <=> Acetate [cytoplasm] | several | - | - | -
2-oxoglutarate reversible transport via symport | 2-Oxoglutarate [extracellular] + proton [extracellular] <=> 2-Oxoglutarate [cytoplasm] + proton [cytoplasm] | several | - | CK797_RS04065 | -
L arginine transport in via proton symport | L-arginine [extracellular] + proton [extracellular] => L-arginine [cytoplasm] + proton [cytoplasm] | several | - | - | -
Biotin transport via ABC system | ATP [cytoplasm] + Biotin [extracellular] + Water [cytoplasm] => ADP [cytoplasm] + Biotin [cytoplasm] + proton [cytoplasm] + hydrogenphosphate [cytoplasm] | several | - | CK797_RS06490 | -
Calcium transport via proton antiport, irreversible | calcium(2+) [extracellular] + proton [cytoplasm] => calcium(2+) [cytoplasm] + proton [extracellular] | several | - | - | -
CO2 Transporter via Diffusion | Carbon dioxide [extracellular] <=> Carbon dioxide [cytoplasm] | several | - | - | -
Dextrin uptake via ABC transporter | ATP [cytoplasm] + Dextrin [extracellular] + Water [cytoplasm] => ADP [cytoplasm] + Dextrin [cytoplasm] + proton [cytoplasm] + hydrogenphosphate [cytoplasm] | several | - | - | -
Deoxyribose transport via ABC system | ATP [cytoplasm] + 2-deoxy-D-ribose [extracellular] + Water [cytoplasm] => ADP [cytoplasm] + 2-deoxy-D-ribose [cytoplasm] + proton [cytoplasm] + hydrogenphosphate [cytoplasm] | several | - | unknown genes and CK797_RS06085 and unknown gene | -
d_Serine transport via proton symport | proton [extracellular] + D-serine [extracellular] <=> proton [cytoplasm] + D-serine [cytoplasm] | several | - | CK797_RS01660 or CK797_RS07485 | -
D-Lactate Transport via Proton Symport | proton [extracellular] + D-lactate [extracellular] <=> proton [cytoplasm] + D-lactate [cytoplasm] | several | - | - | -
ethanol reversible transport via proton symport | Ethanol [extracellular] + proton [extracellular] <=> Ethanol [cytoplasm] + proton [cytoplasm] | several | - | - | -
D-Galactose Transport via Proton Symport | D-Galactose [extracellular] + 2 proton [extracellular] <=> D-Galactose [cytoplasm] + 2 proton [cytoplasm] | several | - | CK797_RS06080 | -
D-glucose transport in via proton symport | D-glucose [extracellular] + proton [extracellular] => D-glucose [cytoplasm] + proton [cytoplasm] | several | - | CK797_RS06080 | -
glycerol-3-phosphate transport in via proton symport | Glycerol 3-phosphate [extracellular] + proton [extracellular] <=> Glycerol 3-phosphate [cytoplasm] + proton [cytoplasm] | several | - | CK797_RS03385 or CK797_RS07470 | -
Hydrolysis of Glycylleucine | Glycylleucine + Water <=> Glycine + L-leucine | cytoplasm | 3.4.11.2 | CK797_RS04905 or CK797_RS01155 | -
Hydrolysis of Prolylglycine | Glycylproline + Water <=> Glycine + L-proline | cytoplasm | 3.4.13.18 | CK797_RS04905 or CK797_RS01155 | -
Glycine Reversible Transport via Proton Symport | Glycine [extracellular] + proton [extracellular] <=> Glycine [cytoplasm] + proton [cytoplasm] | several | - | CK797_RS01660 or CK797_RS07485 | -
oxidized glutathione irreversible uniport | Oxidized glutathione [extracellular] => Oxidized glutathione [cytoplasm] | several | - | - | -
H2O Transport via Diffusion | Water [extracellular] <=> Water [cytoplasm] | several | - | - | -
Mercury (Hg+2) ABC transporter | ATP [cytoplasm] + Water [cytoplasm] + Hg2+ [cytoplasm] => ADP [cytoplasm] + proton [cytoplasm] + Hg2+ [extracellular] + hydrogenphosphate [cytoplasm] | several | - | CK797_RS07780 or CK797_RS06010 or CK797_RS06545 or CK797_RS05275 | -
L-lysine reversible transport via proton symport | proton [extracellular] + L-lysine [extracellular] <=> proton [cytoplasm] + L-lysine [cytoplasm] | several | - | CK797_RS04220 | -
L-Lactate Reversible Transport via Proton Symport | proton [extracellular] + L-lactate [extracellular] <=> proton [cytoplasm] + L-lactate [cytoplasm] | several | - | - | -
na1[c]/malate symporter | L-malate [extracellular] + Sodium [extracellular] <=> L-malate [cytoplasm] + Sodium [cytoplasm] | several | - | CK797_RS04065 | -
Menaquinone secretion (menaquinone 7) | Menaquinone 7 [extracellular] => Menaquinone 7 [cytoplasm] | several | - | - | -
sodium transport out via proton antiport | proton [extracellular] + Sodium [cytoplasm] => proton [cytoplasm] + Sodium [extracellular] | several | - | CK797_RS06400 or (CK797_RS07845 and CK797_RS06400) | -
Transport of Ammonium ion | Ammonium [extracellular] <=> Ammonium [cytoplasm] | several | 3.2.1.18 | - | -
NMN permease | NMN [extracellular] => NMN [cytoplasm] | several | - | CK797_RS00330 | -
O2 transport in via diffusion | O2 [extracellular] => O2 [cytoplasm] | several | - | - | -
Lead (Pb+2) ABC transporter | ATP [cytoplasm] + Water [cytoplasm] + Lead [cytoplasm] => ADP [cytoplasm] + proton [cytoplasm] + Lead [extracellular] + hydrogenphosphate [cytoplasm] | several | - | CK797_RS07780 or CK797_RS05275 or CK797_RS06545 or CK797_RS06010 | -
Pantothenate transport via ECF transporter | ATP [cytoplasm] + Water [cytoplasm] + (R)-Pantothenate [extracellular] => ADP [cytoplasm] + proton [cytoplasm] + hydrogenphosphate [cytoplasm] + (R)-Pantothenate [cytoplasm] | several | - | - | -
Ubiquinone-8 uptake via ABC transporter | ATP [cytoplasm] + Water [cytoplasm] + Ubiquinone-8 [extracellular] => ADP [cytoplasm] + proton [cytoplasm] + hydrogenphosphate [cytoplasm] + Ubiquinone-8 [cytoplasm] | several | - | - | -
D-ribose transport out via ABC system | ATP [cytoplasm] + Water [cytoplasm] + D-ribose [cytoplasm] => ADP [cytoplasm] + proton [cytoplasm] + hydrogenphosphate [cytoplasm] + D-ribose [extracellular] | several | - | unknown genes and CK797_RS06085 | -
riboflavin transport in via proton symport reversible | proton [extracellular] + Riboflavin [extracellular] <=> proton [cytoplasm] + Riboflavin [cytoplasm] | several | - | CK797_RS05560 | -
Siroheme transport via ABC system | ATP [cytoplasm] + Water [cytoplasm] + Siroheme [extracellular] => ADP [cytoplasm] + proton [cytoplasm] + hydrogenphosphate [cytoplasm] + Siroheme [cytoplasm] | several | - | - | -
stachyose transport via ABC system (import) | ATP [cytoplasm] + Water [cytoplasm] + Stachyose [extracellular] => ADP [cytoplasm] + proton [cytoplasm] + hydrogenphosphate [cytoplasm] + Stachyose [cytoplasm] | several | - | - | -
succinate transport via proton symport | proton [extracellular] + Succinate [extracellular] <=> proton [cytoplasm] + Succinate [cytoplasm] | several | - | - | -
D-Xylose Reversible Transport | aldehydo-D-xylose [extracellular] <=> aldehydo-D-xylose [cytoplasm] | several | - | CK797_RS03180 or (CK797_RS03190 and unknown gene) | -
cadmium transport out via antiport, reversible | Cadmium [cytoplasm] + proton [extracellular] + potassium [extracellular] <=> Cadmium [extracellular] + proton [cytoplasm] + potassium [cytoplasm] | several | - | CK797_RS04185 | -
potassium transport via uniport reversible (facilitated diffusion) | potassium [extracellular] <=> potassium [cytoplasm] | several | - | - | -
potassium proton antiporter irreversible | proton [extracellular] + potassium [cytoplasm] => proton [cytoplasm] + potassium [extracellular] | several | - | CK797_RS08465 or CK797_RS08470 | -

Genes: CK797_RS04065, CK797_RS06490, CK797_RS04185, CK797_RS06085, CK797_RS01660, CK797_RS07485, CK797_RS06080, CK797_RS03385, CK797_RS07470, CK797_RS04905, CK797_RS01155, CK797_RS07780, CK797_RS06010, CK797_RS06545, CK797_RS05275, CK797_RS08465, CK797_RS08470, CK797_RS04220, CK797_RS06400, CK797_RS07845, CK797_RS00330, CK797_RS05560, CK797_RS03180, CK797_RS03190